A KEGG organism pathway
Organism: Alteromonas mediterranea UM7 (Prokaryotes > Bacteria > other Gammaproteobacteria > Alteromonas)
Derived from the reference map by orthology, which does not show that the pathway is active here.

Reactions
* 3-Oxo-OPC8-CoA => OPC6-CoA. OPC6-CoA + Acetyl-CoA <=> CoA + 3-Oxo-OPC8-CoA (R07891, EC 2.3.1.16). Catalysed by acetyl-CoA acyltransferase: fadI (I635_06645), fadA (I635_02900).
* 3-Oxo-OPC6-CoA => OPC4-CoA. OPC4-CoA + Acetyl-CoA <=> CoA + 3-Oxo-OPC6-CoA (R07895, EC 2.3.1.16). Catalysed by acetyl-CoA acyltransferase: fadI, fadA.
* 3-Oxo-OPC4-CoA => (+)-7-Isojasmonic acid CoA. (+)-7-Isojasmonic acid CoA + Acetyl-CoA <=> CoA + 3-Oxo-OPC4-CoA (R07899, EC 2.3.1.16). Catalysed by acetyl-CoA acyltransferase: fadI, fadA.
* Phosphatidylcholine => (9Z,12Z,15Z)-Octadecatrienoic acid. Phosphatidylcholine + H2O <=> 1-Acyl-sn-glycero-3-phosphocholine + (9Z,12Z,15Z)-Octadecatrienoic acid (R07859, EC 3.1.1.4). Catalysed by phospholipase A1/A2: I635_13665; TAG lipase / steryl ester hydrolase / phospholipase A2 / LPA acyltransferase: I635_12875.
* Phosphatidylcholine => (9Z,12Z,15Z)-Octadecatrienoic acid. Phosphatidylcholine + H2O <=> 2-Acyl-sn-glycero-3-phosphocholine + (9Z,12Z,15Z)-Octadecatrienoic acid (R07860, EC 3.1.1.32). Catalysed by phospholipase A1/A2: I635_13665.

This pathway is alpha-Linolenic acid metabolism - Alteromonas mediterranea UM7.
KEGG pathway amai00592
Class: Metabolism > Lipid metabolism
